Lipopolysaccharide biosynthesis in Planktothrix agardhii
Subsystem of Planktothrix_agardhii_NIVA-CYA_56_3_net_KBase_model (jackmeersman/ComputationalBiologyResearch), a genome-scale metabolic model of Planktothrix agardhii. It holds 16 reactions and 6 genes.
The model file names no subsystems; reactions are grouped by the subsystem or pathway that their identifiers have in BiGG, VMH, KEGG or MetaCyc, so a group may be only a fragment of its pathway.

reaction | equation | compartment | EC | gene rule | PMID
rxn02405_c0: CTP:3-deoxy-D-manno-octulosonate cytidylyltransferase | CTP + KDO => PPi + H+ + CMP-KDO | cytosol_0 | 2.7.7.38 | kb|g.215753.CDS.4316 | -
rxn03439_c0: CMP 3 deoxy D manno oct 2 ulosonate KDO lipid IVA 3 deoxy D manno oct 2 ulosonate transferase | KDO-lipid IV(A) + CMP-KDO => H+ + kdo2-lipid iva + CMP | cytosol_0 | 2.4.99.13 | unknown gene | -
rxn06865_c0: Endotoxin Synthesis (lauroyl transferase) | kdo2-lipid iva + Dodecanoyl-ACP => Lauroyl-KDO2-lipid IV(A) + ACP | cytosol_0 | 2.3.1.-, 2.3.1.241 | unknown gene | -
rxn06848_c0: Endotoxin Synthesis (myristoyl transferase) | Lauroyl-KDO2-lipid IV(A) + Myristoyl-ACP => kdo2-lipid a + ACP | cytosol_0 | 2.3.1.- | unknown gene | -
rxn03182_c0: CMP 3 deoxy D manno oct 2 ulosonate lipid IVA 3 deoxy D manno oct 2 ulosonate transferase | Lipid IV(A) + CMP-KDO => H+ + CMP + KDO-lipid IV(A) | cytosol_0 | 2.4.99.12 | unknown gene | -
rxn06729_c0: 3 Hydroxytetradecanoly acyl carrier protein UDP N acetyl glucosamine 3 O 3 hydroxytetradecanoyltransferase | UDP-N-acetylglucosamine + H+ + HMA => UDP-3-O-(beta-hydroxymyristoyl)-N-acetylglucosamine + ACP | cytosol_0 | 2.3.1.129 | kb|g.215753.CDS.2833 | -
rxn03146_c0: UDP 3 O 3R 3 hydroxymyristoyl N acetylglucosamine amidohydrolase | H2O + UDP-3-O-(beta-hydroxymyristoyl)-N-acetylglucosamine <=> Acetate + UDP-3-O-(beta-hydroxymyristoyl)-D-glucosamine | cytosol_0 | 3.5.1.108 | kb|g.215753.CDS.2131 | -
rxn06723_c0: 3R 3 hydroxymyristoyl acyl carrier protein UDP 3 O 3R 3 hydroxymyristoyl alpha D glucosamine N acetyltransferase | UDP-3-O-(beta-hydroxymyristoyl)-D-glucosamine + HMA => UDP-2,3-bis(3-hydroxytetradecanoyl)glucosamine + ACP | cytosol_0 | 2.3.1.191 | kb|g.215753.CDS.2716 | -
rxn03159_c0: UDP 2 3 bis3 hydroxytetradecanoylglucosamine 2 3 bis 3 hydroxytetradecanoyl alpha D glucosaminyl 1 phosphate 2 3 bis3 hydroxytetradecanoyl glucosaminyltransferase | UDP-2,3-bis(3-hydroxytetradecanoyl)glucosamine + Lipid X <=> UDP + Lipid A disaccharide | cytosol_0 | 2.4.1.182 | kb|g.215753.CDS.882 or kb|g.215753.CDS.2938 | -
rxn03181_c0: ATP 2 3 2 3 tetrakis3 hydroxytetradecanoyl D glucosaminyl beta D 1 6 glucosaminyl alpha phosphate 4 O phosphotransferase | Lipid A disaccharide + ATP => ADP + Lipid IV(A) + H+ | cytosol_0 | 2.7.1.130 | unknown gene | -
rxn03130_c0: UDP 2 3 bis3R 3 hydroxymyristoyl alpha D glucosamine 2 3 bis3R 3 hydroxymyristoyl beta D glucosaminyl 1 phosphate phosphohydrolase | UDP-2,3-bis(3-hydroxytetradecanoyl)glucosamine + H2O => 2 H+ + Lipid X + UMP | cytosol_0 | 3.6.1.54 | unknown gene | -
rxn03917_c0: D glycero beta D manno heptose 7 phosphate aldose ketose isomerase | Sedoheptulose7-phosphate => D-Glycero-D-manno-heptose7-phosphate | cytosol_0 | 5.3.1.28 | unknown gene | -
rxn03918_c0: ATP D glycero beta D manno heptose 7 phosphate 1 phosphotransferase | D-Glycero-D-manno-heptose7-phosphate + ATP => ADP + D-Glycero-D-manno-heptose1-7-bisphosphate + H+ | cytosol_0 | 2.7.1.167 | unknown gene | -
rxn03919_c0: D glycero beta D manno heptose 1 7 bisphosphate 7 phosphohydrolase | D-Glycero-D-manno-heptose1-7-bisphosphate + H2O => Phosphate + D-Glycero-D-manno-heptose1-phosphate | cytosol_0 | 3.1.3.82 | unknown gene | -
rxn03916_c0: ATP D glycero beta D manno heptose 1 phosphate adenylyltransferase | D-Glycero-D-manno-heptose1-phosphate + ATP => ADP-D-glycero-D-manno-heptose + PPi | cytosol_0 | 2.7.7.70 | unknown gene | -
rxn03511_c0: ADP-D-glycero-D-manno-heptose 6-epimerase | ADP-D-glycero-D-manno-heptose => ADP-L-glycero-D-manno-heptose | cytosol_0 | 5.1.3.20 | unknown gene | -

Genes: kb|g.215753.CDS.882, kb|g.215753.CDS.2938, kb|g.215753.CDS.2716, kb|g.215753.CDS.2131, kb|g.215753.CDS.4316, kb|g.215753.CDS.2833